Folate Metabolism in an organism or community that the file does not name
Subsystem of lane122s000519_bin.2.s (franciscozorrilla/soil_auxo), a genome-scale metabolic model of an organism or community that the file does not name. It holds 12 reactions and 12 genes.
The model file names no subsystems; reactions are grouped by the subsystem or pathway that their identifiers have in BiGG, VMH, KEGG or MetaCyc, so a group may be only a fragment of its pathway.

1. Alkaline phosphatase  Dihydroneopterin, EC 3.1.3.1
   2-Amino-4-hydroxy-6-(erythro-1,2,3-trihydroxypropyl)dihydropteridine triphosphate + 3 H2O → Dihydroneopterin + 2 H+ + 3 Phosphate  (cytosol)
   Genes: NODE_2_length_783444_cov_68_266427_731

2. Folate reductase, EC 1.5.1.3
   Folate + NADPH + H+ → 7,8-Dihydrofolate + NADP+  (cytosol)
   Genes: NODE_3_length_725751_cov_64_567532_689

3. 5 formethyltetrahydrofolate cyclo ligase, EC 6.3.3.2
   5-Formyltetrahydrofolate + ATP → ADP + 5,10-Methenyltetrahydrofolate + Phosphate  (cytosol)
   Genes: NODE_3_length_725751_cov_64_567532_377

4. Methenyltetrahydrofolate cyclohydrolase, EC 1.5.1.15, 3.5.4.9
   H2O + 5,10-Methenyltetrahydrofolate ⇌ 10-Formyltetrahydrofolate + H+  (cytosol)
   Genes: NODE_3_length_725751_cov_64_567532_434

5. Formyltetrahydrofolate deformylase, EC 3.5.1.10
   10-Formyltetrahydrofolate + H2O → Formate + H+ + 5,6,7,8-Tetrahydrofolate  (cytosol)
   Genes: NODE_2_length_783444_cov_68_266427_430

6. Formate-tetrahydrofolate ligase, EC 6.3.4.3
   ATP + Formate + 5,6,7,8-Tetrahydrofolate → 10-Formyltetrahydrofolate + ADP + Phosphate  (cytosol)
   Genes: NODE_3_length_725751_cov_64_567532_679

7. Glycine Cleavage System, EC 1.4.4.2, 1.8.1.4, 2.1.2.10
   Glycine + NAD+ + 5,6,7,8-Tetrahydrofolate → CO2 + 5,10-Methylenetetrahydrofolate + NADH + Ammonium  (cytosol)
   Genes: NODE_3_length_725751_cov_64_567532_408 and NODE_3_length_725751_cov_64_567532_410

8. Methylenetetrahydrofolate dehydrogenase (NADP), EC 1.5.1.5
   5,10-Methylenetetrahydrofolate + NADP+ ⇌ 5,10-Methenyltetrahydrofolate + NADPH  (cytosol)
   Genes: NODE_3_length_725751_cov_64_567532_434

9. 5 10 methylenetetrahydrofolatereductase  NADPH, EC 1.5.1.20
   2 H+ + 5,10-Methylenetetrahydrofolate + NADPH → 5-Methyltetrahydrofolate + NADP+  (cytosol)
   Genes: NODE_2_length_783444_cov_68_266427_604

10. Glycolaldehyde dehydrogenase, EC 1.2.1.21
   Glycolaldehyde + H2O + NAD+ → Glycolate + 2 H+ + NADH  (cytosol)
   Genes: NODE_3_length_725751_cov_64_567532_746

11. 2-amino-4-hydroxy-6-hydroxymethyldihydropteridine diphosphokinase
   2 Amino 4 hydroxy 6 hydroxymethyl 7 8 dihydropteridine + ATP → 2 Amino 4 hydroxy 6 hydroxymethyl 7 8 dihydropteridine diphosphate + AMP + H+  (cytosol)
   Genes: NODE_12_length_55288_cov_87_923475_4

12. Dihydropteroate synthase, EC 2.5.1.15
   2 Amino 4 hydroxy 6 hydroxymethyl 7 8 dihydropteridine diphosphate + 4-Aminobenzoate → Dihydropteroate + Diphosphate  (cytosol)
   Genes: NODE_12_length_55288_cov_87_923475_6